Reactions with no subsystem in Anaerostipes caccae DSM 14662
Subsystem of EMBL GEMs Anaerostipes caccae DSM 14662, a genome-scale metabolic model of Anaerostipes caccae DSM 14662. It holds 17 reactions and 17 genes.

reaction | equation | compartment | EC | gene rule | PMID
ALCD3: Alcohol dehydrogenase (propanol) | Nicotinamide adenine dinucleotide + 1-Propanol ⇌ H+ + Nicotinamide adenine dinucleotide - reduced + Propanal | cytosol | 1.1.1.202 | WP_006569060.1 or WP_039946816.1 | -
ALCD4y: Alcohol dehydrogenase (butanol) NADP depnedent | Nicotinamide adenine dinucleotide phosphate + Butanol → Butanal + H+ + Nicotinamide adenine dinucleotide phosphate - reduced | cytosol | 1.1.1, 1.1.1.-, 1.1.1.1 | WP_006567324.1 | -
DAPNH4T: LL-diaminopimelate aminotransferase | LL-2,6-Diaminoheptanedioate + 2-Oxoglutarate → L-Glutamate + H+ + H2O + 2,3,4,5-Tetrahydrodipicolinate | cytosol | 2.6.1.83 | LCQ53_RS02440 | -
Growth: Biomass reaction | 0.000215957 10-Formyltetrahydrofolate + 0.497466 L-Alanine + 0.000215957 S-Adenosyl-L-methionine + 0.286451 L-Arginine + 0.233442 L-Asparagine + 0.233442 L-Aspartate + 52.4155 ATP + 0.00504062 Calcium + 0.00504062 Chloride + 0.000557809 Coenzyme A + 9.68419e-05 Co2+ + 0.129292 CTP + 0.000686609 Cu2+ + 0.0886878 L-Cysteine + 0.0253397 DATP + 0.0261638 DCTP + 0.0261638 DGTP + 0.0253397 DTTP + 0.000215957 Flavin adenine dinucleotide oxidized + 0.00650293 Fe2+ + 0.00756142 Fe3+ + 0.254849 L-Glutamine + 0.254849 L-Glutamate + 0.59329 Glycine + 0.208303 GTP + 47.0666 H2O + 0.0917461 L-Histidine + 0.281354 L-Isoleucine + 0.189029 Potassium + 0.436303 L-Leucine + 0.332324 L-Lysine + 0.148832 L-Methionine + 0.00840103 Magnesium + 0.000215957 5,10-Methylenetetrahydrofolate + 0.000669178 Mn2+ + 9.68419e-05 Menaquinol 8 + 0.00177318 Nicotinamide adenine dinucleotide + 0.000432883 Nicotinamide adenine dinucleotide phosphate + 0.179414 L-Phenylalanine + 0.214074 L-Proline + 0.000215957 Pyridoxal 5'-phosphate + 0.000215957 Riboflavin + 0.208977 L-Serine + 0.004201 Sulfate + 0.000215957 5,6,7,8-Tetrahydrofolate + 0.000215957 Thiamine diphosphate + 0.245675 L-Threonine + 0.0550478 L-Tryptophan + 0.133541 L-Tyrosine + 0.0968419 Undecaprenyl-diphospho-N-acetylmuramoyl-(N-acetylglucosamine)-L-ala-D-glu-meso-2,6-diaminopimeloyl-D-ala-D-ala + 0.139553 UTP + 0.409798 L-Valine + 0.000330231 Zinc → 52.2462 ADP + 52.2462 H+ + 52.242 Phosphate + 0.749462 Diphosphate | cytosol | - | - | -
ECOAH5_2: 3 hydroxyacyl CoA dehydratase  3 hydroxydodecanoyl CoA | (S)-3-Hydroxydodecanoyl-CoA ⇌ H2O + Trans Dodec 2 enoyl CoA | cytosol | - | WP_039947047.1 | -
FLDO: NAD(P)H-flavin oxidoreductase | Reduced FMN + Nicotinamide adenine dinucleotide phosphate → FMN + H+ + Nicotinamide adenine dinucleotide phosphate - reduced | cytosol | 1.5.1.39 | - | -
HACD1_2: 3 hydroxyacyl CoA dehydrogenase  acetoacetyl CoA | Acetoacetyl-CoA + H+ + Nicotinamide adenine dinucleotide - reduced ⇌ Nicotinamide adenine dinucleotide + S 3 Hydroxybutyryl CoA | cytosol | - | WP_006565765.1 | -
ECOAH1_2: 3 hydroxyacyl CoA dehydratase  3 hydroxybutanoyl CoA | S 3 Hydroxybutyryl CoA ⇌ Crotonoyl-CoA + H2O | cytosol | - | WP_039947047.1 | -
KARA1i: Acetohydroxy acid isomeroreductase | (S)-2-Acetolactate + H+ + Nicotinamide adenine dinucleotide phosphate - reduced → (R)-2,3-Dihydroxy-3-methylbutanoate + Nicotinamide adenine dinucleotide phosphate | cytosol | 1.1.1.86 | WP_039946551.1 | -
NCTPPRT: Nicotinate phosphoribosyltransferase | Nicotinate D-ribonucleotide + Diphosphate ⇌ H+ + Nicotinate + 5-Phospho-alpha-D-ribose 1-diphosphate | cytosol | - | WP_006568432.1 | -
NOX: NADH oxidase | H+ + Nicotinamide adenine dinucleotide - reduced + O2 → Hydrogen peroxide + Nicotinamide adenine dinucleotide | cytosol | 1.6.3.3 | LCQ53_RS07430 and LCQ53_RS07435 | -
PGM_1: Phosphoglycerate mutase | 3-Phospho-D-glycerate ⇌ D-Glycerate 2-phosphate | cytosol | 5.4.2.12 | WP_006566428.1 or gpmI | -
SCYSSL_1: SCYSSL | 2 Reduced glutathione + S-Sulfo-L-cysteine ⇌ L-Cysteine + Oxidized glutathione + H+ + Sulfite | cytosol | - | - | -
CYSLY3: Cysteine lyase (nadph) | L-Cysteine + H+ + Nicotinamide adenine dinucleotide phosphate - reduced → L-Alanine + Hydrogen sulfide + Nicotinamide adenine dinucleotide phosphate | cytosol | - | LCQ53_RS12240 | -
SULR3_1: Sulfite reductase (ferredoxin dependent) | 8 H+ + Sulfite + 3 Ferredoxin (reduced form 4:2) → 3 H2O + Hydrogen sulfide + 3 Ferredoxin (oxidized form 4:2) | cytosol | - | asrB and WP_006567279.1 | -
POR_2: Pyruvate synthase | Coenzyme A + Pyruvate + Ferredoxin (oxidized form 4:2) ⇌ Acetyl-CoA + CO2 + H+ + Ferredoxin (reduced form 4:2) | cytosol | - | WP_006566340.1 | -
FRNDPR2r_1: Ferredoxin : nadp reductase | H+ + Nicotinamide adenine dinucleotide - reduced + 2 Nicotinamide adenine dinucleotide phosphate + Ferredoxin (reduced form 4:2) → Nicotinamide adenine dinucleotide + 2 Nicotinamide adenine dinucleotide phosphate - reduced + Ferredoxin (oxidized form 4:2) | cytosol | - | gltA | -

Genes: WP_006569060.1, WP_039946816.1, WP_006567324.1, LCQ53_RS12240, LCQ53_RS02440, WP_039947047.1, gltA, WP_006565765.1, WP_039946551.1, WP_006568432.1, LCQ53_RS07430, LCQ53_RS07435, WP_006566428.1, gpmI, WP_006566340.1, asrB, WP_006567279.1